Pathway: Ubiquinone and other terpenoid-quinone biosynthesis - Chlamydia trachomatis E/SW3
KEGG pathway ces00130
Organism: Chlamydia trachomatis E/SW3 (Prokaryotes > Bacteria > Chlamydiota > Chlamydia)
The steps and any description are KEGG's general ones. This genome's genes are matched to them by orthology.
Class: Metabolism > Metabolism of cofactors and vitamins

## Reactions
4-Hydroxybenzoate + all-trans-Polyprenyl diphosphate => 4-Hydroxy-3-polyprenylbenzoate. all-trans-Polyprenyl diphosphate + 4-Hydroxybenzoate <=> 4-Hydroxy-3-polyprenylbenzoate + Diphosphate (R05000, EC 2.5.1.39). Catalysed by 4-hydroxybenzoate polyprenyltransferase: ubiA (ESW3_2201).
2-Methoxy-6-all-trans-polyprenyl-1,4-benzoquinol => 5-Methoxy-2-methyl-3-(all-trans-polyprenyl)benzene-1,4-diol. S-Adenosyl-L-methionine + 2-Methoxy-6-all-trans-polyprenyl-1,4-benzoquinol <=> S-Adenosyl-L-homocysteine + 5-Methoxy-2-methyl-3-(all-trans-polyprenyl)benzene-1,4-diol (R09737, EC 2.1.1.201). Catalysed by demethylmenaquinone methyltransferase / 2-methoxy-6-polyprenyl-1,4-benzoquinol methylase: ubiE (ESW3_4361).
Demethylmenaquinol => Menaquinol. Demethylmenaquinol + S-Adenosyl-L-methionine <=> Menaquinol + S-Adenosyl-L-homocysteine (R09736, EC 2.1.1.163). Catalysed by demethylmenaquinone methyltransferase / 2-methoxy-6-polyprenyl-1,4-benzoquinol methylase: ubiE.
4-Hydroxy-3-polyprenylbenzoate => 2-Polyprenylphenol. 2-Polyprenylphenol + CO2 <=> 4-Hydroxy-3-polyprenylbenzoate (R04985, EC 4.1.1.98). Catalysed by flavin prenyltransferase: ESW3_2211.
3-[(1-Carboxyvinyl)oxy]benzoate => 6-Amino-6-deoxyfutalosine. S-Adenosyl-L-methionine + 3-[(1-Carboxyvinyl)oxy]benzoate + H2O <=> 6-Amino-6-deoxyfutalosine + L-Methionine + HCO3- (R10667, EC 2.5.1.120). Catalysed by aminodeoxyfutalosine synthase: ESW3_4341.
Dehypoxanthine futalosine => Cyclic dehypoxanthine futalosine. Dehypoxanthine futalosine + S-Adenosyl-L-methionine <=> Cyclic dehypoxanthine futalosine + 5'-Deoxyadenosine + L-Methionine (R08588, EC 1.21.98.1). Catalysed by cyclic dehypoxanthinyl futalosine synthase: ESW3_7791.
2-Polyprenyl-6-methoxy-1,4-benzoquinone + S-Adenosyl-L-methionine <=> 2-Polyprenyl-3-methyl-6-methoxy-1,4-benzoquinone + S-Adenosyl-L-homocysteine (R08774). Catalysed by demethylmenaquinone methyltransferase / 2-methoxy-6-polyprenyl-1,4-benzoquinol methylase: ubiE.
